formaldehyde assimilation III (dihydroxyacetone cycle) in an organism or community that the file does not name
Subsystem of PlantCoreMetabolism v1.3.0 (AnyaLindstromBattle/Thesis), a genome-scale metabolic model of an organism or community that the file does not name. It holds 3 reactions.

- Glyceraldehyde3-phosphate + 0.3 aPi + 0.7 Pi + NAD <=> 1.3 H+ + NADH + 1,3-Bisphospho-D-glycerate in the cytoplasm. GAPOXNPHOSPHN-RXN:Glyceraldehyde 3-phosphate dehydrogenase (phosphorylating) (EC 1.2.1.12), no gene assigned.
- NAD + Pi + Glyceraldehyde3-phosphate <=> 1,3-Bisphospho-D-glycerate + H+ + NADH in the plastid. GAPOXNPHOSPHN-RXN:Glyceraldehyde 3-phosphate dehydrogenase (phosphorylating) (EC 1.2.1.12), no gene assigned.
- Glyceraldehyde3-phosphate + D-SEDOHEPTULOSE-7-P <=> ERYTHROSE-4P + FRUCTOSE-6P in the plastid. TRANSALDOL-RXN:Transaldolase (EC 2.2.1.2), no gene assigned.